cellulose degradation II (fungi) in an organism or community that the file does not name
Subsystem of filtered-Reactions.tbl (DriesClose/Validation-PaRMMoSaHN), a genome-scale metabolic model of an organism or community that the file does not name. It holds 16 reactions and 9 genes.

- H2O + CELB -> 2 beta-D-Glucose in the cytosol. cellobiose glucohydrolase (EC 3.2.1.21), encoded by KDHFCO_01005 or KDHFCO_02295 or KDHFCO_03965 or KDHFCO_05010 or KDHFCO_05015 or KDHFCO_05270 or KDHFCO_05495 or KDHFCO_07585 or KDHFCO_09030.
- H2O + CELB -> 2 D-Glucose in the cytosol. cellobiose glucohydrolase (EC 3.2.1.21), encoded by KDHFCO_01005 or KDHFCO_02295 or KDHFCO_03965 or KDHFCO_05010 or KDHFCO_05015 or KDHFCO_05270 or KDHFCO_05495 or KDHFCO_07585 or KDHFCO_09030.
- H2O + alpha-Methyl-D-glucoside <-> D-Glucose + Methanol in the cytosol. beta-glucosidase (methyl-alpha-D-glucoside) (EC 3.2.1.21), encoded by KDHFCO_01005 or KDHFCO_02295 or KDHFCO_03965 or KDHFCO_05010 or KDHFCO_05015 or KDHFCO_05270 or KDHFCO_05495 or KDHFCO_07585 or KDHFCO_09030.
- H2O + beta-Methylglucoside <-> D-Glucose + Methanol in the cytosol. beta-glucosidase (EC 3.2.1.21), encoded by KDHFCO_01005 or KDHFCO_02295 or KDHFCO_03965 or KDHFCO_05010 or KDHFCO_05015 or KDHFCO_05270 or KDHFCO_05495 or KDHFCO_07585 or KDHFCO_09030.
- H2O + beta-D-Glucosyl-2-coumarinate -> D-Glucose + 2-Coumarinate in the cytosol. beta-D-Glucosyl-2-coumarinate glucohydrolase (EC 3.2.1.21), encoded by KDHFCO_01005 or KDHFCO_02295 or KDHFCO_03965 or KDHFCO_05010 or KDHFCO_05015 or KDHFCO_05270 or KDHFCO_05495 or KDHFCO_07585 or KDHFCO_09030.
- H2O + D-Glucoside -> D-Glucose + ROH in the cytosol. D-Glucoside glucohydrolase (EC 3.2.1.21), encoded by KDHFCO_01005 or KDHFCO_02295 or KDHFCO_03965 or KDHFCO_05010 or KDHFCO_05015 or KDHFCO_05270 or KDHFCO_05495 or KDHFCO_07585 or KDHFCO_09030.
- H2O + Cyanoglycoside -> D-Glucose + Cyanohydrin in the cytosol. Cyanoglycoside glucohydrolase (EC 3.2.1.21), encoded by KDHFCO_01005 or KDHFCO_02295 or KDHFCO_03965 or KDHFCO_05010 or KDHFCO_05015 or KDHFCO_05270 or KDHFCO_05495 or KDHFCO_07585 or KDHFCO_09030.
- H2O + beta-Cellobiose -> 2 beta-D-Glucose in the cytosol. cellobiose glucohydrolase (EC 3.2.1.21), encoded by KDHFCO_01005 or KDHFCO_02295 or KDHFCO_03965 or KDHFCO_05010 or KDHFCO_05015 or KDHFCO_05270 or KDHFCO_05495 or KDHFCO_07585 or KDHFCO_09030.
- H2O + alpha-Cellobiose -> 2 ALPHA-D-GLUCOSE in the cytosol. cellobiose glucohydrolase (EC 3.2.1.21), encoded by KDHFCO_01005 or KDHFCO_02295 or KDHFCO_03965 or KDHFCO_05010 or KDHFCO_05015 or KDHFCO_05270 or KDHFCO_05495 or KDHFCO_07585 or KDHFCO_09030.
- H2O + Cyanoglycoside -> beta-D-Glucose + Cyanohydrin in the cytosol. Cyanoglycoside glucohydrolase (EC 3.2.1.21), encoded by KDHFCO_01005 or KDHFCO_02295 or KDHFCO_03965 or KDHFCO_05010 or KDHFCO_05015 or KDHFCO_05270 or KDHFCO_05495 or KDHFCO_07585 or KDHFCO_09030.
- H2O + Cyanoglycoside -> Cyanohydrin + ALPHA-D-GLUCOSE in the cytosol. Cyanoglycoside glucohydrolase (EC 3.2.1.21), encoded by KDHFCO_01005 or KDHFCO_02295 or KDHFCO_03965 or KDHFCO_05010 or KDHFCO_05015 or KDHFCO_05270 or KDHFCO_05495 or KDHFCO_07585 or KDHFCO_09030.
- H2O + beta-D-Glucosyl-2-coumarinate -> beta-D-Glucose + 2-Coumarinate in the cytosol. beta-D-Glucosyl-2-coumarinate glucohydrolase (EC 3.2.1.21), encoded by KDHFCO_01005 or KDHFCO_02295 or KDHFCO_03965 or KDHFCO_05010 or KDHFCO_05015 or KDHFCO_05270 or KDHFCO_05495 or KDHFCO_07585 or KDHFCO_09030.
- H2O + beta-D-Glucosyl-2-coumarinate -> 2-Coumarinate + ALPHA-D-GLUCOSE in the cytosol. beta-D-Glucosyl-2-coumarinate glucohydrolase (EC 3.2.1.21), encoded by KDHFCO_01005 or KDHFCO_02295 or KDHFCO_03965 or KDHFCO_05010 or KDHFCO_05015 or KDHFCO_05270 or KDHFCO_05495 or KDHFCO_07585 or KDHFCO_09030.
- H2O + Cellulose -> beta-D-Glucose in the cytosol. 1,4-beta-D-Glucan glucohydrolase (EC 3.2.1.21), encoded by KDHFCO_01005 or KDHFCO_02295 or KDHFCO_03965 or KDHFCO_05010 or KDHFCO_05015 or KDHFCO_05270 or KDHFCO_05495 or KDHFCO_07585 or KDHFCO_09030.
- H2O + Cellotetraose -> 2 CELB in the extracellular space. Exo-cellobiohydrolase (EC 3.2.1.91), encoded by KDHFCO_01005 or KDHFCO_02295 or KDHFCO_03965 or KDHFCO_05010 or KDHFCO_05015 or KDHFCO_05270 or KDHFCO_05495 or KDHFCO_07585 or KDHFCO_09030.
- 499 H2O + Cellulose-e0 -> 500 D-Glucose in the extracellular space. Extracellular cellulose degradation (EC 3.2.1.21), encoded by KDHFCO_01005 or KDHFCO_02295 or KDHFCO_03965 or KDHFCO_05010 or KDHFCO_05015 or KDHFCO_05270 or KDHFCO_05495 or KDHFCO_07585 or KDHFCO_09030.

Genes: KDHFCO_01005, KDHFCO_02295, KDHFCO_03965, KDHFCO_05010, KDHFCO_05015, KDHFCO_05270, KDHFCO_05495, KDHFCO_07585, KDHFCO_09030